2702.488 (emmamglass/bacterialvaginosis_interactions): Glycerophospholipid metabolism
Organism: Gardnerella vaginalis
7 reactions and 6 genes.
The model file names no subsystems; reactions are grouped by the subsystem or pathway that their identifiers have in BiGG, VMH, KEGG or MetaCyc, so a group may be only a fragment of its pathway.
The model names genes by KEGG entries, such as tts:Ththe16_1193. These are probably homologs, not this organism's own genes.

reaction | equation | compartment | EC | gene rule | PMID
Phsophatidyl-L-serine carboxy-lyase | ps_BS + H+ ⇌ Phosphatidylethanolamine + CO2 | cytosol | 4.1.1.65 | tts:Ththe16_1193 | -
CTP:phosphatidate cytidyltransferase | CTP + 1,2-diacyl-sn-glycerol 3-phosphate ⇌ CDP-diacylglycerol + PPi | cytosol | 2.7.7.41 | gvg:HMPREF0421_20811 | -
CDPdiacylglycerol:sn-glycerol-3-phosphate 3-phosphatidyltransferase | Glycerol-3-phosphate + CDP-diacylglycerol ⇌ Phosphatidylglycerophosphate + CMP + H+ | cytosol | 2.7.8.5 | gvg:HMPREF0421_20870 or gvg:HMPREF0421_20860 | -
Cdp-Diacylglycerol:Phosphatidylglycerol 3-Phosphatidyltransferase | CDP-diacylglycerol + Phosphatidylglycerol ⇌ Cardiolipin + CMP + H+ | cytosol | 2.7.8.- | gvg:HMPREF0421_20814 | -
1.1.1.8-RXN | NAD + Glycerol-3-phosphate ⇌ NADH + H+ + Glycerone-phosphate | cytosol | 1.1.1.8, 1.1.1.94 | gvh:HMPREF9231_1244 | -
Glycerol-3-Phosphate Dehydrogenase (Nad(P)+)-(Nadp) | NADP + Glycerol-3-phosphate ⇌ NADPH + H+ + Glycerone-phosphate | cytosol | 1.1.1.94 | gvh:HMPREF9231_1244 | -
CTP:sn-glycerol-3-phosphate cytidylyltransferase | CTP + Glycerol-3-phosphate ⇌ CDPglycerol + PPi | cytosol | 2.7.7.39 | - | -